Citrate cycle (TCA cycle) in Croceibacterium atlanticum
Subsystem of KBase model GCF_001008165.2, a genome-scale metabolic model of Croceibacterium atlanticum. It holds 11 reactions and 10 genes.
The model file names no subsystems; reactions are grouped by the subsystem or pathway that their identifiers have in BiGG, VMH, KEGG or MetaCyc, so a group may be only a fragment of its pathway.

1. (S)-malate:NAD+ oxidoreductase (rxn00248_c0), EC 1.1.1.299, 1.1.1.37
   NAD + L-Malate <=> NADH + Oxaloacetate + H+  (cytosol)
   Genes: WYH_RS00565

2. acetyl-CoA:oxaloacetate C-acetyltransferase (thioester-hydrolysing) (rxn00256_c0), EC 2.3.3.1, 2.3.3.16, 2.3.3.3
   H2O + Acetyl-CoA + Oxaloacetate => CoA + H+ + Citrate  (cytosol)
   Genes: WYH_RS03010

3. citrate hydro-lyase (cis-aconitate-forming) (rxn00974_c0), EC 4.2.1.3, 4.2.1.4
   Citrate <=> H2O + cis-Aconitate  (cytosol)
   Genes: WYH_RS07990

4. isocitrate hydro-lyase (cis-aconitate-forming) (rxn01388_c0), EC 4.2.1.3
   Isocitrate <=> H2O + cis-Aconitate  (cytosol)
   Genes: WYH_RS07990

5. Succinate:CoA ligase (ADP-forming) (rxn00285_c0), EC 6.2.1.5
   ATP + CoA + Succinate <=> ADP + Phosphate + Succinyl-CoA  (cytosol)
   Genes: WYH_RS11645 and WYH_RS00560

6. succinyl-CoA:enzyme N6-(dihydrolipoyl)lysine S-succinyltransferase (rxn01872_c0), EC 2.3.1.61
   Succinyl-CoA + Dihydrolipoamide <=> CoA + S-Succinyldihydrolipoamide  (cytosol)
   Genes: WYH_RS00550

7. 3-Carboxy-1-hydroxypropyl-ThPP:lipoamde (rxn02376_c0), EC 1.2.4.2
   Lipoamide + 3-Carboxy-1-hydroxypropyl-ThPP <=> TPP + S-Succinyldihydrolipoamide  (cytosol)
   Genes: WYH_RS00555

8. 2-Oxoglutarate:Thiamin diphosphate 2-oxidoreductase(decarboxylating (rxn00441_c0), EC 1.2.4.2
   2-Oxoglutarate + TPP + H+ => CO2 + 3-Carboxy-1-hydroxypropyl-ThPP  (cytosol)
   Genes: WYH_RS00555

9. (S)-malate hydro-lyase (fumarate-forming) (rxn00799_c0), EC 4.2.1.2
   L-Malate <=> H2O + Fumarate  (cytosol)
   Genes: WYH_RS11200 or WYH_RS14650

10. Isocitrate:NADP+ oxidoreductase (decarboxylating) (rxn01387_c0), EC 1.1.1.42
   NADP + Isocitrate <=> NADPH + H+ + Oxalosuccinate  (cytosol)
   Genes: WYH_RS00800

11. oxalosuccinate carboxy-lyase (2-oxoglutarate-forming) (rxn00199_c0), EC 1.1.1.42, 4.1.1.-
   H+ + Oxalosuccinate => CO2 + 2-Oxoglutarate  (cytosol)
   Genes: WYH_RS00800